Path2Models BMID000000142315: Aminobenzoate degradation
Organism: Geobacter sulfurreducens (strain DL-1 / KN400)
2 reactions and 2 genes.
The model assigns no subsystems; reactions are grouped by the KEGG pathway of their KEGG reaction, so a group may be only a fragment of its pathway. Arrows are two-way because the pipeline did not curate directions.

reaction | equation | compartment | EC | gene rule | PMID
(S)-3-Hydroxybutanoyl-CoA hydro-lyase | H2O + crotonoyl-CoA(4-) ⇌ (S)-3-hydroxybutanoyl-CoA(4-) | intracellular | 4.2.1.-, 4.2.1.116, 4.2.1.17, 4.2.1.55 | KN400_1343 | -
Benzoyl phosphate phosphohydrolase | H2O + Benzoyl phosphate ⇌ 2 H(+) + benzoate + phosphate | intracellular | 3.6.1.7 | KN400_0870 | -